2-Oxocarboxylic acid metabolism in an organism or community that the file does not name
Subsystem of Model Exported from COBRA Toolbox (emilpaulitz/PCM), a genome-scale metabolic model of an organism or community that the file does not name. It holds 37 reactions and 42 genes.

reaction | equation | compartment | EC | gene rule | PMID
ATP:L-aspartate 4-phosphotransferase | Adenosine 5-triphosphate + Aspartate => Adenosine 5-diphosphate + Aspartyl-4-phosphate | chloroplast | 2.7.2.4 | ATN13_3G11080 or ATN13_4G26920 or ATN13_5G21110 | -
ATP:N-acetyl-L-glutamate 5-phosphotransferase | Adenosine 5-triphosphate + H+, proton + N-Acetyl-L-glutamate <=> Adenosine 5-diphosphate + N-Acetyl-L-glutamate 5-phosphate | chloroplast | 2.7.2.8 | ATN13_3G52980 | -
N-acetyl-L-glutamate-5-semialdehyde:NADP+ 5-oxidoreductase (phosphrylating) | NADP+ + Orthophosphate + H+, proton + N-Acetyl-L-glutamate 5-semialdehyde <=> NADPH + N-Acetyl-L-glutamate 5-phosphate | chloroplast | 1.2.1.38 | ATN13_2G19860 | -
L-Aspartate-4-semialdehyde:NADP+ oxidoreductase (phosphorylating) | NADP+ + Orthophosphate + Aspartate 4-semialdehyde <=> NADPH + H+, proton + Aspartyl-4-phosphate | chloroplast | 1.2.1.11 | - | -
L-Isoleucine:2-oxoglutarate aminotransferase | alpha-Ketoglutarate, 2-Oxoglutarate + H+, proton + L-Isoleucine <=> Glutamate + (S)-3-Methyl-2-oxopentanoic acid | chloroplast | 2.6.1.42 | ATN13_3G45390 | -
L-Aspartate:2-oxoglutarate aminotransferase | alpha-Ketoglutarate, 2-Oxoglutarate + Aspartate <=> Glutamate + Oxaloacetate | chloroplast | 2.6.1.1 | ATN13_2G22030 or ATN13_4G39090 | -
L-Phenylalanine:2-oxoglutarate aminotransferase | alpha-Ketoglutarate, 2-Oxoglutarate + Phenylalanine <=> Glutamate + Phenylpyruvate | chloroplast | 2.6.1.1, 2.6.1.9 | ATN13_2G22030 or ATN13_4G39090 | -
L-Leucine:2-oxoglutarate aminotransferase | alpha-Ketoglutarate, 2-Oxoglutarate + L-Leucine <=> Glutamate + 4-Methyl-2-oxopentanoate | chloroplast | 2.6.1.42 | ATN13_3G45390 | -
L-Valine:2-oxoglutarate aminotransferase | alpha-Ketoglutarate, 2-Oxoglutarate + L-Valine <=> Glutamate + 3-Methyl-2-oxobutanoate | chloroplast | 2.6.1.42 | ATN13_3G45390 | -
N2-Acetyl-L-ornithine:L-glutamate N-acetyltransferase | Glutamate + H+, proton + N-Acetylornithine => L-Ornithine + N-Acetyl-L-glutamate | chloroplast | 2.3.1.35 | ATN13_2G36480 | -
acetyl-CoA:L-glutamate N-acetyltransferase | [FA0705] CoA 2:0 [Acetyl coenzyme A] + Glutamate + H+, proton <=> CoA + N-Acetyl-L-glutamate | chloroplast | 2.3.1.1 | At2g37500 or At4g37670 or At2g22910 | -
N2-Acetyl-L-ornithine:2-oxoglutarate aminotransferase | alpha-Ketoglutarate, 2-Oxoglutarate + H+, proton + N-Acetylornithine <=> Glutamate + N-Acetyl-L-glutamate 5-semialdehyde | chloroplast | 2.6.1.11 | ATN13_1G72780 | -
acetyl-CoA:3-methyl-2-oxobutanoate C-acetyltransferase (thioester-hydrolysing, carboxymethyl-forming); | H2O, water + [FA0705] CoA 2:0 [Acetyl coenzyme A] + 3-Methyl-2-oxobutanoate => CoA + H+, proton + alpha-Isopropylmalate | chloroplast | 2.3.3.13 | ATN13_1G27240 or ATN13_1G66500 or ATN13_5G29900 | -
2-Isopropylmalate hydro-lyase | 2 H+, proton + alpha-Isopropylmalate <=> H2O, water + 2-Isopropylmaleate | chloroplast | 4.2.1.33 | ATN13_2G42200 and ATN13_4G20430 | -
acetyl-CoA:oxaloacetate C-acetyltransferase (thioester-hydrolysing) | H2O, water + [FA0705] CoA 2:0 [Acetyl coenzyme A] + Oxaloacetate => CoA + H+, proton + Citrate | chloroplast | 2.3.3.1, 2.3.3.3, 2.3.3.5, 2.3.3.16 | - | -
3-Isopropylmalate hydro-lyase | 2 H+, proton + (2R,3S)-3-Isopropylmalate <=> H2O, water + 2-Isopropylmaleate | chloroplast | 4.2.1.33 | ATN13_2G42200 and ATN13_4G20430 | -
citrate hydro-lyase (cis-aconitate-forming) | Citrate <=> H2O, water + cis-Aconitate | chloroplast | 4.2.1.3 | ATN13_2G13780 | -
isocitrate hydro-lyase (cis-aconitate-forming) | Isocitrate <=> H2O, water + cis-Aconitate | chloroplast | 4.2.1.3 | ATN13_2G13780 | -
(R)-2,3-Dihydroxy-3-methylbutanoate hydro-lyase | (R)-2,3-dihydroxy-3-methylbutanoate <=> H2O, water + 3-Methyl-2-oxobutanoate | chloroplast | 4.2.1.9 | ATN13_3G33200 | -
2-methylmaleate hydratase; | H2O, water + 2-Methylmaleate => D-erythro-3-Methylmalate | chloroplast | 4.2.1.35 | GRMZM5G840002_T02.CDS or GRMZM2G370852_T03.CDS or GRMZM2G010044_T01.CDS or GRMZM2G370852_T01.CDS or GRMZM5G840002_T03.CDS or GRMZM5G840002_T01.CDS | -
(2R,3S)-3-methylmalate:NAD+ oxidoreductase | NADH + CO2, carbon dioxide + 2 H+, proton + 2-Oxobutanoate <=> NAD+ + D-erythro-3-Methylmalate | chloroplast | 1.1.1.85 | At5g14200 or At1g31180 or At1g80560 | -
rxn05109 | H2O, water + Pyruvate + [FA0705] CoA 2:0 [Acetyl coenzyme A] + H+, proton => CoA + (R)-2-Methylmalate | chloroplast | 2.3.3.21 | unknown gene | -
(R)-2-methylmalate hydro-lyase (2-methylmaleate-forming) | (R)-2-Methylmalate => H2O, water + 2-Methylmaleate | chloroplast | 4.2.1.35 | GRMZM5G840002_T02.CDS or GRMZM2G010044_T03.CDS or GRMZM2G370852_T01.CDS or GRMZM2G010044_T02.CDS or GRMZM2G370852_T03.CDS or GRMZM2G010044_T01.CDS or GRMZM2G010044_T04.CDS or GRMZM5G840002_T03.CDS or GRMZM5G840002_T01.CDS | -
N2-acetyl-L-ornithine amidohydrolase | H2O, water + N-Acetylornithine => Acetate + L-Ornithine + H+, proton | chloroplast | 3.5.1.14, 3.5.1.16 | Potri.001G143200 or Potri.003G091100 | -
(2R,3S)-3-isopropylmalate:NAD+ oxidoreductase | NAD+ + H+, proton + (2R,3S)-3-Isopropylmalate => NADH + (2S)-2-Isopropyl-3-oxosuccinate | chloroplast | 1.1.1.85 | ATN13_1G72740 | -
2-Oxo-4-methyl-3-carboxypentanoate decarboxylation | (2S)-2-Isopropyl-3-oxosuccinate => CO2, carbon dioxide + H+, proton + 4-Methyl-2-oxopentanoate | chloroplast | 1.1.1.85 | ATN13_1G72740 | -
(R)-2,3-Dihydroxy-3-methylbutanoate:NADP+ oxidoreductase (isomerizing) | NADP+ + (R)-2,3-dihydroxy-3-methylbutanoate <=> NADPH + H+, proton + 3-Hydroxy-3-methyl-2-oxobutanoic acid | chloroplast | 1.1.1.86 | ATN13_3G53950 | -
(R)-2,3-Dihydroxy-3-methylpentanoate:NADP+ oxidoreductase (isomerizing) | NADP+ + (R)-2,3-Dihydroxy-3-methylpentanoate <=> NADPH + H+, proton + (R)-3-Hydroxy-3-methyl-2-oxopentanoate | chloroplast | 1.1.1.86 | ATN13_3G53950 | -
pyruvate:2-oxobutanoate acetaldehydetransferase (decarboxylating) | Pyruvate + 2 H+, proton + 2-Oxobutanoate => CO2, carbon dioxide + (S)-2-Aceto-2-hydroxybutanoate | chloroplast | 2.2.1.6 | ATN13_3G44290 | -
(S)-2-Aceto-2-hydroxybutanoate:NADP+ oxidoreductase (isomerizing) | (S)-2-Aceto-2-hydroxybutanoate <=> (R)-3-Hydroxy-3-methyl-2-oxopentanoate | chloroplast | 1.1.1.86 | ATN13_3G53950 | -
Isocitrate:NADP+ oxidoreductase (decarboxylating) | NADP+ + Isocitrate <=> NADPH + CO2, carbon dioxide + alpha-Ketoglutarate, 2-Oxoglutarate | chloroplast | 1.1.1.42 | - | -
2-oxoglutarate:NAD+ 2-oxidoreductase (CoA-succinylating); | NAD+ + CoA + alpha-Ketoglutarate, 2-Oxoglutarate => NADH + CO2, carbon dioxide + Succinyl-CoA | chloroplast | 1.2.1.105 | GRMZM2G152958_T02.CDS or GRMZM2G152958_T01.CDS or GRMZM2G145595_T02.CDS or GRMZM2G145595_T01.CDS or GRMZM2G073774_T01.CDS | -
citrate hydroxymutase | Citrate <=> Isocitrate | chloroplast | 4.2.1.3 | ATN13_2G13780 | -
(2R,3S)-3-isopropylmalate hydro-lyase (2-isopropylmaleate-forming) | (2R,3S)-3-Isopropylmalate <=> alpha-Isopropylmalate | chloroplast | 4.2.1.33 | ATN13_2G42200 and ATN13_4G20430 | -
(R)-2,3-Dihydroxy-3-methylpentanoate hydro-lyase | (R)-2,3-Dihydroxy-3-methylpentanoate => H2O, water + (S)-3-Methyl-2-oxopentanoic acid | chloroplast | 4.2.1.9 | ATN13_3G33200 | -
(2R,3S)-3-isopropylmalate:NAD+ oxidoreductase | NAD+ + (2R,3S)-3-Isopropylmalate => NADH + CO2, carbon dioxide + 4-Methyl-2-oxopentanoate | chloroplast | 1.1.1.85 | ATN13_1G72740 | -
pyruvate:NAD+ 2-oxidoreductase (CoA-acetylating); | NAD+ + CoA + Pyruvate => NADH + CO2, carbon dioxide + [FA0705] CoA 2:0 [Acetyl coenzyme A] | chloroplast | 1.2.1.104 | - | -

Genes: ATN13_2G22030, ATN13_4G39090, ATN13_3G11080, ATN13_4G26920, ATN13_5G21110, ATN13_3G45390, ATN13_1G27240, ATN13_1G66500, ATN13_5G29900, ATN13_2G13780, ATN13_1G72740, ATN13_2G36480, ATN13_1G72780, ATN13_3G52980, ATN13_2G19860, ATN13_2G42200, ATN13_4G20430, ATN13_3G53950, ATN13_3G33200, ATN13_3G44290, At2g37500, At4g37670, At2g22910, At5g14200, At1g31180, At1g80560, GRMZM5G840002_T02.CDS, GRMZM2G010044_T03.CDS, GRMZM2G370852_T01.CDS, GRMZM2G010044_T02.CDS, GRMZM2G370852_T03.CDS, GRMZM2G010044_T01.CDS, GRMZM2G010044_T04.CDS, GRMZM5G840002_T03.CDS, GRMZM5G840002_T01.CDS, GRMZM2G152958_T02.CDS, GRMZM2G152958_T01.CDS, GRMZM2G145595_T02.CDS, GRMZM2G145595_T01.CDS, GRMZM2G073774_T01.CDS, Potri.001G143200, Potri.003G091100